Carnobacterium_maltaromaticum_A42_bc86__testmultiplegenomes.RAST.fbamodel (TheMEMOLab/SalmonMicrobialGenomeAtlas_SMGA): Reactions with no subsystem (part 3 of 3)
Organism: Carnobacterium maltaromaticum
267 reactions and 345 genes.

173. D-Mannitol-1-phosphate:NAD+ 5-oxidoreductase (rxn00546_c0), EC 1.1.1.17
   NAD + D-mannitol-1-phosphate ⇌ NADH + H+ + D-fructose-6-phosphate  (cytosol_0)
   Genes: Carnobacterium_maltaromaticum_A42_bc86__testmultiplegenomes.RAST.CDS.2294

174. D glucose 6 phosphate aldose ketose isomerase (rxn00558_c0), EC 5.3.1.9
   D-glucose-6-phosphate ⇌ D-fructose-6-phosphate  (cytosol_0)
   Genes: Carnobacterium_maltaromaticum_A42_bc86__testmultiplegenomes.RAST.CDS.1341

175. D mannose 6 phosphate aldose ketose isomerase (rxn00559_c0), EC 5.3.1.8
   D-mannose-6-phosphate ⇌ D-fructose-6-phosphate  (cytosol_0)
   Genes: Carnobacterium_maltaromaticum_A42_bc86__testmultiplegenomes.RAST.CDS.1030

176. N-Acetyl-D-glucosamine(anhydrous)N-Acetylmuramyl-tripeptide amidase (rxn08073_c0)
   H2O + N-Acetyl-D-glucosamine(anhydrous)N-Acetylmuramyl-tripeptide ⇌ L-alanine-D-glutamate-meso-2,6-diaminoheptanedioate + N-Acetyl-D-glucosamine(anhydrous)N-Acetylmuramic acid  (cytosol_0)
   Genes: Carnobacterium_maltaromaticum_A42_bc86__testmultiplegenomes.RAST.CDS.3812 or Carnobacterium_maltaromaticum_A42_bc86__testmultiplegenomes.RAST.CDS.3396 or Carnobacterium_maltaromaticum_A42_bc86__testmultiplegenomes.RAST.CDS.3988 or Carnobacterium_maltaromaticum_A42_bc86__testmultiplegenomes.RAST.CDS.2278 or Carnobacterium_maltaromaticum_A42_bc86__testmultiplegenomes.RAST.CDS.1115 or Carnobacterium_maltaromaticum_A42_bc86__testmultiplegenomes.RAST.CDS.877

177. anhydrous-N-Acetylmuramyl-tripeptide amidase (rxn08123_c0)
   H2O + 1,6-anhydrous-N-Acetylmuramyl-tripeptide ⇌ L-alanine-D-glutamate-meso-2,6-diaminoheptanedioate + 1,6-anhydrous-N-Acetylmuramate  (cytosol_0)
   Genes: Carnobacterium_maltaromaticum_A42_bc86__testmultiplegenomes.RAST.CDS.3988 or Carnobacterium_maltaromaticum_A42_bc86__testmultiplegenomes.RAST.CDS.3396 or Carnobacterium_maltaromaticum_A42_bc86__testmultiplegenomes.RAST.CDS.3812 or Carnobacterium_maltaromaticum_A42_bc86__testmultiplegenomes.RAST.CDS.877 or Carnobacterium_maltaromaticum_A42_bc86__testmultiplegenomes.RAST.CDS.1115 or Carnobacterium_maltaromaticum_A42_bc86__testmultiplegenomes.RAST.CDS.2278

178. 1,6-anhydrous-N-Acetylmuramate kinase (rxn08136_c0)
   H2O + ATP + 1,6-anhydrous-N-Acetylmuramate → ADP + MurNAc 6-phosphate  (cytosol_0)
   Genes: Carnobacterium_maltaromaticum_A42_bc86__testmultiplegenomes.RAST.CDS.865 or Carnobacterium_maltaromaticum_A42_bc86__testmultiplegenomes.RAST.CDS.864

179. anhydrous-N-Acetylmuramyl-tetrapeptide amidase (rxn08124_c0)
   H2O + 1,6-anhydrous-N-Acetylmuramyl-tetrapeptide ⇌ L-alanine-D-glutamate-meso-2,6-diaminoheptanedioate-D-alanine + 1,6-anhydrous-N-Acetylmuramate  (cytosol_0)
   Genes: Carnobacterium_maltaromaticum_A42_bc86__testmultiplegenomes.RAST.CDS.2278 or Carnobacterium_maltaromaticum_A42_bc86__testmultiplegenomes.RAST.CDS.877 or Carnobacterium_maltaromaticum_A42_bc86__testmultiplegenomes.RAST.CDS.1115 or Carnobacterium_maltaromaticum_A42_bc86__testmultiplegenomes.RAST.CDS.3812 or Carnobacterium_maltaromaticum_A42_bc86__testmultiplegenomes.RAST.CDS.3988 or Carnobacterium_maltaromaticum_A42_bc86__testmultiplegenomes.RAST.CDS.3396

180. isohexadecanoyl-Diacylglycerol kinase (rxn10258_c0), EC 2.7.1.107
   ATP + 1,2-Diisohexadecanoyl-sn-glycerol → ADP + 1,2-diisohexadecanoyl-sn-glycerol 3-phosphate  (cytosol_0)
   Genes: Carnobacterium_maltaromaticum_A42_bc86__testmultiplegenomes.RAST.CDS.2242

181. isohexadecanoyl-phosphatidate cytidylyltransferase (rxn10225_c0), EC 2.7.7.41
   CTP + 1,2-diisohexadecanoyl-sn-glycerol 3-phosphate → PPi + H+ + CDP-1,2-diisohexadecanoylglycerol  (cytosol_0)
   Genes: Carnobacterium_maltaromaticum_A42_bc86__testmultiplegenomes.RAST.CDS.2430

182. Lysophospholipase L2 (2-acylglycerophosphoglycerol, n-C14:1) (rxn08847_c0), EC 3.1.1.5
   H2O + 2-Acyl-sn-glycero-3-phosphoglycerol tetradec-7-enoyl → H+ + Glycerophosphoglycerol + tetradecenoate  (cytosol_0)
   Genes: Carnobacterium_maltaromaticum_A42_bc86__testmultiplegenomes.RAST.CDS.110

183. diacylglycerol kinase (n-C18:0) (rxn08299_c0), EC 2.7.1.107
   ATP + 1,2-Diacyl-sn-glycerol dioctadecanoyl → ADP + 1,2-dioctadecanoyl-sn-glycerol 3-phosphate  (cytosol_0)
   Genes: Carnobacterium_maltaromaticum_A42_bc86__testmultiplegenomes.RAST.CDS.2242

184. CDP-diacylglycerol synthetase (n-C18:0) (rxn08311_c0), EC 2.7.7.41
   CTP + 1,2-dioctadecanoyl-sn-glycerol 3-phosphate → PPi + H+ + CDP-1,2-dioctadecanoylglycerol  (cytosol_0)
   Genes: Carnobacterium_maltaromaticum_A42_bc86__testmultiplegenomes.RAST.CDS.2430

185. NADH:hydrogen-peroxide oxidoreductase (rxn00066_c0), EC 1.11.1.1
   NADH + H2O2 + H+ → 2 H2O + NAD  (cytosol_0)
   Genes: Carnobacterium_maltaromaticum_A42_bc86__testmultiplegenomes.RAST.CDS.3840 or Carnobacterium_maltaromaticum_A42_bc86__testmultiplegenomes.RAST.CDS.78 or Carnobacterium_maltaromaticum_A42_bc86__testmultiplegenomes.RAST.CDS.3839

186. 3-Phospho-D-glyceroyl phosphate phosphohydrolase (rxn01103_c0), EC 3.6.1.7
   H2O + 1,3-Bisphospho-D-glycerate → Phosphate + H+ + 3-Phosphoglycerate  (cytosol_0)
   Genes: Carnobacterium_maltaromaticum_A42_bc86__testmultiplegenomes.RAST.CDS.2689

187. ATP:D-fructose 6-phosphotransferase (rxn00547_c0), EC 2.7.1.1, 2.7.1.4
   ATP + D-Fructose → ADP + H+ + D-fructose-6-phosphate  (cytosol_0)
   Genes: Carnobacterium_maltaromaticum_A42_bc86__testmultiplegenomes.RAST.CDS.1336 or Carnobacterium_maltaromaticum_A42_bc86__testmultiplegenomes.RAST.CDS.4519

188. Arbutin 6-phosphate glucohydrolase (rxn08025_c0), EC 3.2.1.86
   H2O + Arbutin-6P ⇌ D-glucose-6-phosphate + Quinol  (cytosol_0)
   Genes: Carnobacterium_maltaromaticum_A42_bc86__testmultiplegenomes.RAST.CDS.957 or Carnobacterium_maltaromaticum_A42_bc86__testmultiplegenomes.RAST.CDS.174 or Carnobacterium_maltaromaticum_A42_bc86__testmultiplegenomes.RAST.CDS.3600 or Carnobacterium_maltaromaticum_A42_bc86__testmultiplegenomes.RAST.CDS.736 or Carnobacterium_maltaromaticum_A42_bc86__testmultiplegenomes.RAST.CDS.3601 or Carnobacterium_maltaromaticum_A42_bc86__testmultiplegenomes.RAST.CDS.4112 or Carnobacterium_maltaromaticum_A42_bc86__testmultiplegenomes.RAST.CDS.3717 or Carnobacterium_maltaromaticum_A42_bc86__testmultiplegenomes.RAST.CDS.173 or Carnobacterium_maltaromaticum_A42_bc86__testmultiplegenomes.RAST.CDS.3742 or Carnobacterium_maltaromaticum_A42_bc86__testmultiplegenomes.RAST.CDS.160 or Carnobacterium_maltaromaticum_A42_bc86__testmultiplegenomes.RAST.CDS.296 or Carnobacterium_maltaromaticum_A42_bc86__testmultiplegenomes.RAST.CDS.3027 or Carnobacterium_maltaromaticum_A42_bc86__testmultiplegenomes.RAST.CDS.4110 or Carnobacterium_maltaromaticum_A42_bc86__testmultiplegenomes.RAST.CDS.820 or Carnobacterium_maltaromaticum_A42_bc86__testmultiplegenomes.RAST.CDS.3743 or Carnobacterium_maltaromaticum_A42_bc86__testmultiplegenomes.RAST.CDS.4111 or Carnobacterium_maltaromaticum_A42_bc86__testmultiplegenomes.RAST.CDS.821 or Carnobacterium_maltaromaticum_A42_bc86__testmultiplegenomes.RAST.CDS.2841 or Carnobacterium_maltaromaticum_A42_bc86__testmultiplegenomes.RAST.CDS.3716 or Carnobacterium_maltaromaticum_A42_bc86__testmultiplegenomes.RAST.CDS.297 or Carnobacterium_maltaromaticum_A42_bc86__testmultiplegenomes.RAST.CDS.1156 or Carnobacterium_maltaromaticum_A42_bc86__testmultiplegenomes.RAST.CDS.3602 or Carnobacterium_maltaromaticum_A42_bc86__testmultiplegenomes.RAST.CDS.4427 or Carnobacterium_maltaromaticum_A42_bc86__testmultiplegenomes.RAST.CDS.1214 or Carnobacterium_maltaromaticum_A42_bc86__testmultiplegenomes.RAST.CDS.3881 or Carnobacterium_maltaromaticum_A42_bc86__testmultiplegenomes.RAST.CDS.242 or Carnobacterium_maltaromaticum_A42_bc86__testmultiplegenomes.RAST.CDS.1277 or Carnobacterium_maltaromaticum_A42_bc86__testmultiplegenomes.RAST.CDS.3882 or Carnobacterium_maltaromaticum_A42_bc86__testmultiplegenomes.RAST.CDS.2840

189. 6 phospho beta glucosidase (rxn09992_c0)
   H2O + Salicin-6P → D-glucose-6-phosphate + Saligenin  (cytosol_0)
   Genes: Carnobacterium_maltaromaticum_A42_bc86__testmultiplegenomes.RAST.CDS.3882 or Carnobacterium_maltaromaticum_A42_bc86__testmultiplegenomes.RAST.CDS.3881 or Carnobacterium_maltaromaticum_A42_bc86__testmultiplegenomes.RAST.CDS.242 or Carnobacterium_maltaromaticum_A42_bc86__testmultiplegenomes.RAST.CDS.1277 or Carnobacterium_maltaromaticum_A42_bc86__testmultiplegenomes.RAST.CDS.2840 or Carnobacterium_maltaromaticum_A42_bc86__testmultiplegenomes.RAST.CDS.297 or Carnobacterium_maltaromaticum_A42_bc86__testmultiplegenomes.RAST.CDS.3716 or Carnobacterium_maltaromaticum_A42_bc86__testmultiplegenomes.RAST.CDS.821 or Carnobacterium_maltaromaticum_A42_bc86__testmultiplegenomes.RAST.CDS.2841 or Carnobacterium_maltaromaticum_A42_bc86__testmultiplegenomes.RAST.CDS.1214 or Carnobacterium_maltaromaticum_A42_bc86__testmultiplegenomes.RAST.CDS.4427 or Carnobacterium_maltaromaticum_A42_bc86__testmultiplegenomes.RAST.CDS.1156 or Carnobacterium_maltaromaticum_A42_bc86__testmultiplegenomes.RAST.CDS.3602 or Carnobacterium_maltaromaticum_A42_bc86__testmultiplegenomes.RAST.CDS.3742 or Carnobacterium_maltaromaticum_A42_bc86__testmultiplegenomes.RAST.CDS.160 or Carnobacterium_maltaromaticum_A42_bc86__testmultiplegenomes.RAST.CDS.173 or Carnobacterium_maltaromaticum_A42_bc86__testmultiplegenomes.RAST.CDS.3027 or Carnobacterium_maltaromaticum_A42_bc86__testmultiplegenomes.RAST.CDS.820 or Carnobacterium_maltaromaticum_A42_bc86__testmultiplegenomes.RAST.CDS.4110 or Carnobacterium_maltaromaticum_A42_bc86__testmultiplegenomes.RAST.CDS.3743 or Carnobacterium_maltaromaticum_A42_bc86__testmultiplegenomes.RAST.CDS.4111 or Carnobacterium_maltaromaticum_A42_bc86__testmultiplegenomes.RAST.CDS.296 or Carnobacterium_maltaromaticum_A42_bc86__testmultiplegenomes.RAST.CDS.3601 or Carnobacterium_maltaromaticum_A42_bc86__testmultiplegenomes.RAST.CDS.957 or Carnobacterium_maltaromaticum_A42_bc86__testmultiplegenomes.RAST.CDS.174 or Carnobacterium_maltaromaticum_A42_bc86__testmultiplegenomes.RAST.CDS.736 or Carnobacterium_maltaromaticum_A42_bc86__testmultiplegenomes.RAST.CDS.3600 or Carnobacterium_maltaromaticum_A42_bc86__testmultiplegenomes.RAST.CDS.3717 or Carnobacterium_maltaromaticum_A42_bc86__testmultiplegenomes.RAST.CDS.4112

190. isoheptadecanoyl-Diacylglycerol kinase (rxn10253_c0), EC 2.7.1.107
   ATP + 1,2-Diisoheptadecanoyl-sn-glycerol ⇌ ADP + 1,2-diisoheptadecanoyl-sn-glycerol 3-phosphate  (cytosol_0)
   Genes: Carnobacterium_maltaromaticum_A42_bc86__testmultiplegenomes.RAST.CDS.2242

191. isoheptadecanoyl-phosphatidate cytidylyltransferase (rxn10220_c0), EC 2.7.7.41
   CTP + 1,2-diisoheptadecanoyl-sn-glycerol 3-phosphate → PPi + H+ + CDP-1,2-diisoheptadecanoylglycerol  (cytosol_0)
   Genes: Carnobacterium_maltaromaticum_A42_bc86__testmultiplegenomes.RAST.CDS.2430

192. 3-hydroxyacyl-[acyl-carrier-protein] dehydratase (n-C18:0) (rxn07979_c0), EC 4.2.1.61
   R-3-Hydroxyoctadecanoyl-acyl-carrierprotein- ⇌ H2O + trans-octadec-2-enoyl-[acyl-carrier protein]  (cytosol_0)
   Genes: Carnobacterium_maltaromaticum_A42_bc86__testmultiplegenomes.RAST.CDS.2553

193. enoyl-[acyl-carrier-protein] reductase (NADH) (n-C18:0) (rxn08396_c0), EC 1.3.1.9
   NADH + H+ + trans-octadec-2-enoyl-[acyl-carrier protein] ⇌ NAD + Octadecanoyl-ACP  (cytosol_0)
   Genes: (Carnobacterium_maltaromaticum_A42_bc86__testmultiplegenomes.RAST.CDS.1137 or Carnobacterium_maltaromaticum_A42_bc86__testmultiplegenomes.RAST.CDS.2560 or Carnobacterium_maltaromaticum_A42_bc86__testmultiplegenomes.RAST.CDS.1138) or (Carnobacterium_maltaromaticum_A42_bc86__testmultiplegenomes.RAST.CDS.3018 or Carnobacterium_maltaromaticum_A42_bc86__testmultiplegenomes.RAST.CDS.3017)

194. teichuronic acid (n=45), unlinked, GalNAc-GlcA repeated (rxn09996_c0)
   45 UDPglucuronate + 45 UDP-N-acetyl-D-galactosamine ⇌ 45 UDP + 45 UMP + teichuronic acid (GlcA + GalNac, 45 repeating unit)  (cytosol_0)
   Genes: Carnobacterium_maltaromaticum_A42_bc86__testmultiplegenomes.RAST.CDS.3795 and Carnobacterium_maltaromaticum_A42_bc86__testmultiplegenomes.RAST.CDS.3797

195. 10-methyl-3-hydroxy-dodecanoyl-ACP hydro-lyase (rxn05373_c0), EC 4.2.1.0
   10-methyl-3-hydroxy-dodecanoyl-ACP ⇌ H2O + 10-methyl-trans-dodec-2-enoyl-ACP  (cytosol_0)
   Genes: Carnobacterium_maltaromaticum_A42_bc86__testmultiplegenomes.RAST.CDS.2553

196. 10-methyl-trans-dodec-2-enoyl-ACP:NAD+ oxidoreductase (A-specific) (rxn05436_c0), EC 1.3.1.0
   NADH + H+ + 10-methyl-trans-dodec-2-enoyl-ACP → NAD + 10-methyl-dodecanoyl-ACP  (cytosol_0)
   Genes: Carnobacterium_maltaromaticum_A42_bc86__testmultiplegenomes.RAST.CDS.3017 or Carnobacterium_maltaromaticum_A42_bc86__testmultiplegenomes.RAST.CDS.3018

197. 3-Oxooctodecanoyl-ACP:malonyl-[acyl-carrier-protein] C-acyltransferase (decarboxylating) (rxn05460_c0), EC 2.3.1.0
   hexadecanoyl-acp + Malonyl-acyl-carrierprotein- → CO2 + ACP + 3-Oxooctodecanoyl-ACP  (cytosol_0)
   Genes: Carnobacterium_maltaromaticum_A42_bc86__testmultiplegenomes.RAST.CDS.2555 or Carnobacterium_maltaromaticum_A42_bc86__testmultiplegenomes.RAST.CDS.2556

198. 3-Hydroxyoctodecanoyl-ACP:NADP+ oxidoreductase (rxn05461_c0), EC 1.1.1.0
   NADPH + H+ + 3-Oxooctodecanoyl-ACP ⇌ NADP + 3-Hydroxyoctodecanoyl-ACP  (cytosol_0)
   Genes: Carnobacterium_maltaromaticum_A42_bc86__testmultiplegenomes.RAST.CDS.2557

199. trans-Octodec-2-enoyl-ACP hydro-lyase (rxn05462_c0), EC 4.2.1.0
   3-Hydroxyoctodecanoyl-ACP ⇌ H2O + trans-Octodec-2-enoyl-ACP  (cytosol_0)
   Genes: Carnobacterium_maltaromaticum_A42_bc86__testmultiplegenomes.RAST.CDS.2553

200. rxn04132 (rxn04132_c0)
   H2O + 5-Hydroxyisourate → CO2 + H+ + (R)-Allantoin  (cytosol_0)
   Genes: unknown gene

201. anteisopentadecanoyl-Diacylglycerol kinase (rxn10257_c0), EC 2.7.1.107
   ATP + 1,2-Dianteisopentadecanoyl-sn-glycerol ⇌ ADP + 1,2-dianteisopentadecanoyl-sn-glycerol 3-phosphate  (cytosol_0)
   Genes: Carnobacterium_maltaromaticum_A42_bc86__testmultiplegenomes.RAST.CDS.2242

202. anteisopentadecanoyl-phosphatidate cytidylyltransferase (rxn10224_c0), EC 2.7.7.41
   CTP + 1,2-dianteisopentadecanoyl-sn-glycerol 3-phosphate → PPi + H+ + CDP-1,2-dianteisopentadecanoylglycerol  (cytosol_0)
   Genes: Carnobacterium_maltaromaticum_A42_bc86__testmultiplegenomes.RAST.CDS.2430

203. 5'-nucleotidase (dIMP) (rxn09010_c0), EC 3.1.3.5
   H2O + dIMP → Phosphate + Deoxyinosine  (cytosol_0)
   Genes: Carnobacterium_maltaromaticum_A42_bc86__testmultiplegenomes.RAST.CDS.3328 or Carnobacterium_maltaromaticum_A42_bc86__testmultiplegenomes.RAST.CDS.3327

204. anteisopentadecanoyl-lipoteichoic acid synthesis (n=24), linked, unsubstituted (rxn10296_c0), EC 2.7.8.12
   24 CDPglycerol + Diglucosyl-1,2 dianteisopentadecanoylglycerol ⇌ 24 CMP + 24 H+ + Anteisopentadecanoyllipoteichoic acid (n=24), linked, unsubstituted  (cytosol_0)
   Genes: Carnobacterium_maltaromaticum_A42_bc86__testmultiplegenomes.RAST.CDS.1010

205. anteisopentadecanoyl-lipoteichoic acid synthesis (n=24), linked, N-acetylglucosamine substituted (rxn10314_c0), EC 2.7.8.-
   24 UDP-N-acetylglucosamine + Anteisopentadecanoyllipoteichoic acid (n=24), linked, unsubstituted ⇌ 24 UDP + Anteisopentadecanoyllipoteichoic acid (n=24), linked, N-acetyl-D-glucosamine  (cytosol_0)
   Genes: Carnobacterium_maltaromaticum_A42_bc86__testmultiplegenomes.RAST.CDS.3363 or Carnobacterium_maltaromaticum_A42_bc86__testmultiplegenomes.RAST.CDS.3362

206. anteisoheptadecanoyl-lipoteichoic acid synthesis (n=24), linked, unsubstituted (rxn10293_c0), EC 2.7.8.12
   24 CDPglycerol + Diglucosyl-1,2 dianteisoheptadecanoylglycerol ⇌ 24 CMP + 24 H+ + Anteisoheptadecanoyllipoteichoic acid (n=24), linked, unsubstituted  (cytosol_0)
   Genes: Carnobacterium_maltaromaticum_A42_bc86__testmultiplegenomes.RAST.CDS.1010

207. Lysophospholipase L2 (2-acylglycerophosphoethanolamine, n-C14:1) (rxn08840_c0), EC 3.1.1.5
   H2O + 2-Acyl-sn-glycero-3-phosphoethanolamine tetradec-7-enoyl → H+ + Glycerophosphoethanolamine + tetradecenoate  (cytosol_0)
   Genes: Carnobacterium_maltaromaticum_A42_bc86__testmultiplegenomes.RAST.CDS.110

208. ATP:5-dehydro-2-deoxy-D-gluconate 6-phosphotransferase (rxn03932_c0)
   ATP + DKH → ADP + H+ + DKHP  (cytosol_0)
   Genes: Carnobacterium_maltaromaticum_A42_bc86__testmultiplegenomes.RAST.CDS.2876 or Carnobacterium_maltaromaticum_A42_bc86__testmultiplegenomes.RAST.CDS.2874 or Carnobacterium_maltaromaticum_A42_bc86__testmultiplegenomes.RAST.CDS.2875

209. FACOAL140(ISO) (rxn05247_c0), EC 6.2.1.3
   ATP + CoA + fa1 → PPi + AMP + fa1coa  (cytosol_0)
   Genes: Carnobacterium_maltaromaticum_A42_bc86__testmultiplegenomes.RAST.CDS.215

210. 9-methyl-trans-dec-2-enoyl-ACP:NAD+ oxidoreductase (A-specific) (rxn05441_c0), EC 1.3.1.0
   NADH + H+ + 9-methyl-trans-dec-2-enoyl-ACP → NAD + 9-methyl-decanoyl-ACP  (cytosol_0)
   Genes: Carnobacterium_maltaromaticum_A42_bc86__testmultiplegenomes.RAST.CDS.3018 or Carnobacterium_maltaromaticum_A42_bc86__testmultiplegenomes.RAST.CDS.3017

211. PPTT (rxn03892_c0), EC 2.5.1.-, 2.5.1.33
   Isopentenyldiphosphate + pendp → PPi + H+ + all-trans-Hexaprenyl diphosphate  (cytosol_0)
   Genes: Carnobacterium_maltaromaticum_A42_bc86__testmultiplegenomes.RAST.CDS.4378 or (Carnobacterium_maltaromaticum_A42_bc86__testmultiplegenomes.RAST.CDS.4380 or Carnobacterium_maltaromaticum_A42_bc86__testmultiplegenomes.RAST.CDS.4379)

212. trans-hexaprenyltranstransferase (rxn03891_c0), EC 2.5.1.-, 2.5.1.30
   Isopentenyldiphosphate + all-trans-Hexaprenyl diphosphate → PPi + H+ + all-trans-Heptaprenyl diphosphate  (cytosol_0)
   Genes: (Carnobacterium_maltaromaticum_A42_bc86__testmultiplegenomes.RAST.CDS.4379 or Carnobacterium_maltaromaticum_A42_bc86__testmultiplegenomes.RAST.CDS.4380) and Carnobacterium_maltaromaticum_A42_bc86__testmultiplegenomes.RAST.CDS.4378

213. rxn12008 (rxn12008_c0), EC 2.5.1.-
   all-trans-Heptaprenyl diphosphate + Isopentenyldiphosphate → H+ + Farnesylfarnesylgeraniol + PPi  (cytosol_0)
   Genes: unknown gene

214. 4-methyl-trans-pent-2-enoyl-ACP:NAD+ oxidoreductase (A-specific) (rxn05445_c0), EC 1.3.1.0
   NADH + H+ + 4-methyl-trans-pent-2-enoyl-ACP → NAD + 4-methyl-pentanoyl-ACP  (cytosol_0)
   Genes: Carnobacterium_maltaromaticum_A42_bc86__testmultiplegenomes.RAST.CDS.3018 or Carnobacterium_maltaromaticum_A42_bc86__testmultiplegenomes.RAST.CDS.3017

215. 12-methyl-trans-tridec-2-enoyl-ACP:NAD+ oxidoreductase (A-specific) (rxn05449_c0), EC 1.3.1.0
   NADH + H+ + 12-methyl-trans-tridec-2-enoyl-ACP → NAD + 12-methyl-tridecanoyl-ACP  (cytosol_0)
   Genes: Carnobacterium_maltaromaticum_A42_bc86__testmultiplegenomes.RAST.CDS.3018 or Carnobacterium_maltaromaticum_A42_bc86__testmultiplegenomes.RAST.CDS.3017

216. FACOAL170(ISO) (rxn05252_c0), EC 6.2.1.3
   ATP + CoA + fa11 → PPi + AMP + fa11coa  (cytosol_0)
   Genes: Carnobacterium_maltaromaticum_A42_bc86__testmultiplegenomes.RAST.CDS.215

217. isopentadecanoyl-lipoteichoic acid synthesis (n=24), linked, unsubstituted (rxn10295_c0), EC 2.7.8.12
   24 CDPglycerol + Diglucosyl-1,2 diisopentadecanoylglycerol ⇌ 24 CMP + 24 H+ + Isopentadecanoyllipoteichoic acid (n=24), linked, unsubstituted  (cytosol_0)
   Genes: Carnobacterium_maltaromaticum_A42_bc86__testmultiplegenomes.RAST.CDS.1010

218. isopentadecanoyl-lipoteichoic acid synthesis (n=24), linked, N-acetylglucosamine substituted (rxn10313_c0), EC 2.7.8.-
   24 UDP-N-acetylglucosamine + Isopentadecanoyllipoteichoic acid (n=24), linked, unsubstituted ⇌ 24 UDP + Isopentadecanoyllipoteichoic acid (n=24), linked, N-acetyl-D-glucosamine  (cytosol_0)
   Genes: Carnobacterium_maltaromaticum_A42_bc86__testmultiplegenomes.RAST.CDS.3363 or Carnobacterium_maltaromaticum_A42_bc86__testmultiplegenomes.RAST.CDS.3362

219. 4-methyl-3-hydroxy-hexanoyl-ACP hydro-lyase (rxn05361_c0), EC 4.2.1.0
   4-methyl-3-hydroxy-hexanoyl-ACP ⇌ H2O + 4-methyl-trans-hex-2-enoyl-ACP  (cytosol_0)
   Genes: Carnobacterium_maltaromaticum_A42_bc86__testmultiplegenomes.RAST.CDS.2553

220. 4-methyl-trans-hex-2-enoyl-ACP:NAD+ oxidoreductase (A-specific) (rxn05433_c0), EC 1.3.1.0
   NADH + H+ + 4-methyl-trans-hex-2-enoyl-ACP → NAD + 4-methyl-hexanoyl-ACP  (cytosol_0)
   Genes: Carnobacterium_maltaromaticum_A42_bc86__testmultiplegenomes.RAST.CDS.3017 or Carnobacterium_maltaromaticum_A42_bc86__testmultiplegenomes.RAST.CDS.3018

221. FACOAL150(ISO) (rxn05249_c0), EC 6.2.1.3
   ATP + CoA + fa3 → PPi + AMP + fa3coa  (cytosol_0)
   Genes: Carnobacterium_maltaromaticum_A42_bc86__testmultiplegenomes.RAST.CDS.215

222. Lysophospholipase L2 (2-acylglycerophosphotidate, n-C14:1) (rxn08819_c0), EC 3.1.1.5
   H2O + 2-tetradec-7-enoyl-sn-glycerol 3-phosphate → 2 H+ + Glycerol-3-phosphate + tetradecenoate  (cytosol_0)
   Genes: Carnobacterium_maltaromaticum_A42_bc86__testmultiplegenomes.RAST.CDS.110

223. murein D,D-endopeptidase (murein4px4px4p) (periplasm) (rxn08898_c0)
   H2O + three disacharide linked murein units (tetrapeptide crosslinked tetrapeptide (A2pm->D-ala) & tetrapeptide corsslinked tetrapeptide (A2pm->D-ala)) (middle of chain) ⇌ three disacharide linked murein units (tetrapeptide crosslinked tetrapeptide (A2pm->D-ala), one uncrosslinked tetrapaptide) (middle of chain)  (cytosol_0)
   Genes: Carnobacterium_maltaromaticum_A42_bc86__testmultiplegenomes.RAST.CDS.1033 or Carnobacterium_maltaromaticum_A42_bc86__testmultiplegenomes.RAST.CDS.30 or Carnobacterium_maltaromaticum_A42_bc86__testmultiplegenomes.RAST.CDS.1113 or Carnobacterium_maltaromaticum_A42_bc86__testmultiplegenomes.RAST.CDS.1032 or Carnobacterium_maltaromaticum_A42_bc86__testmultiplegenomes.RAST.CDS.1031 or Carnobacterium_maltaromaticum_A42_bc86__testmultiplegenomes.RAST.CDS.271

224. diacylglycerol kinase (n-C12:0) (rxn08294_c0), EC 2.7.1.107
   ATP + 1,2-Diacyl-sn-glycerol didodecanoyl → ADP + 1,2-didodecanoyl-sn-glycerol 3-phosphate  (cytosol_0)
   Genes: Carnobacterium_maltaromaticum_A42_bc86__testmultiplegenomes.RAST.CDS.2242

225. CDP-diacylglycerol synthetase (n-C12:0) (rxn08306_c0), EC 2.7.7.41
   CTP + 1,2-didodecanoyl-sn-glycerol 3-phosphate → PPi + H+ + CDP-1,2-didodecanoylglycerol  (cytosol_0)
   Genes: Carnobacterium_maltaromaticum_A42_bc86__testmultiplegenomes.RAST.CDS.2430

226. 6 phospho beta D glucosyl 1 4 D glucose 6 phosphoglucohydrolase (rxn00608_c0), EC 3.2.1.86
   H2O + cellobiose 6-phoshate → D-Glucose + D-glucose-6-phosphate  (cytosol_0)
   Genes: Carnobacterium_maltaromaticum_A42_bc86__testmultiplegenomes.RAST.CDS.3601 or Carnobacterium_maltaromaticum_A42_bc86__testmultiplegenomes.RAST.CDS.957 or Carnobacterium_maltaromaticum_A42_bc86__testmultiplegenomes.RAST.CDS.174 or Carnobacterium_maltaromaticum_A42_bc86__testmultiplegenomes.RAST.CDS.736 or Carnobacterium_maltaromaticum_A42_bc86__testmultiplegenomes.RAST.CDS.3600 or Carnobacterium_maltaromaticum_A42_bc86__testmultiplegenomes.RAST.CDS.3717 or Carnobacterium_maltaromaticum_A42_bc86__testmultiplegenomes.RAST.CDS.4112 or Carnobacterium_maltaromaticum_A42_bc86__testmultiplegenomes.RAST.CDS.3742 or Carnobacterium_maltaromaticum_A42_bc86__testmultiplegenomes.RAST.CDS.160 or Carnobacterium_maltaromaticum_A42_bc86__testmultiplegenomes.RAST.CDS.173 or Carnobacterium_maltaromaticum_A42_bc86__testmultiplegenomes.RAST.CDS.4110 or Carnobacterium_maltaromaticum_A42_bc86__testmultiplegenomes.RAST.CDS.3027 or Carnobacterium_maltaromaticum_A42_bc86__testmultiplegenomes.RAST.CDS.820 or Carnobacterium_maltaromaticum_A42_bc86__testmultiplegenomes.RAST.CDS.3743 or Carnobacterium_maltaromaticum_A42_bc86__testmultiplegenomes.RAST.CDS.4111 or Carnobacterium_maltaromaticum_A42_bc86__testmultiplegenomes.RAST.CDS.296 or Carnobacterium_maltaromaticum_A42_bc86__testmultiplegenomes.RAST.CDS.3716 or Carnobacterium_maltaromaticum_A42_bc86__testmultiplegenomes.RAST.CDS.297 or Carnobacterium_maltaromaticum_A42_bc86__testmultiplegenomes.RAST.CDS.821 or Carnobacterium_maltaromaticum_A42_bc86__testmultiplegenomes.RAST.CDS.2841 or Carnobacterium_maltaromaticum_A42_bc86__testmultiplegenomes.RAST.CDS.4427 or Carnobacterium_maltaromaticum_A42_bc86__testmultiplegenomes.RAST.CDS.1214 or Carnobacterium_maltaromaticum_A42_bc86__testmultiplegenomes.RAST.CDS.1156 or Carnobacterium_maltaromaticum_A42_bc86__testmultiplegenomes.RAST.CDS.3602 or Carnobacterium_maltaromaticum_A42_bc86__testmultiplegenomes.RAST.CDS.3882 or Carnobacterium_maltaromaticum_A42_bc86__testmultiplegenomes.RAST.CDS.242 or Carnobacterium_maltaromaticum_A42_bc86__testmultiplegenomes.RAST.CDS.3881 or Carnobacterium_maltaromaticum_A42_bc86__testmultiplegenomes.RAST.CDS.1277 or Carnobacterium_maltaromaticum_A42_bc86__testmultiplegenomes.RAST.CDS.2840

227. 8-methyl-trans-non-2-enoyl-ACP:NAD+ oxidoreductase (A-specific) (rxn05447_c0), EC 1.3.1.0
   NADH + H+ + 8-methyl-trans-non-2-enoyl-ACP → NAD + 8-methyl-nonanoyl-ACP  (cytosol_0)
   Genes: Carnobacterium_maltaromaticum_A42_bc86__testmultiplegenomes.RAST.CDS.3018 or Carnobacterium_maltaromaticum_A42_bc86__testmultiplegenomes.RAST.CDS.3017

228. myristoyl-lipoteichoic acid synthesis (n=24), linked, unsubstituted (rxn10290_c0), EC 2.7.8.12
   24 CDPglycerol + Diglucosyl-1,2 dimyristoylglycerol ⇌ 24 CMP + 24 H+ + Myristoyllipoteichoic acid (n=24), linked, unsubstituted  (cytosol_0)
   Genes: Carnobacterium_maltaromaticum_A42_bc86__testmultiplegenomes.RAST.CDS.1010

229. myristoyl-lipoteichoic acid synthesis (n=24), linked, glucose substituted (rxn10299_c0), EC 2.4.1.52
   24 UDP-glucose + Myristoyllipoteichoic acid (n=24), linked, unsubstituted ⇌ 24 UDP + Myristoyllipoteichoic acid (n=24), linked, glucose substituted  (cytosol_0)
   Genes: Carnobacterium_maltaromaticum_A42_bc86__testmultiplegenomes.RAST.CDS.21 or Carnobacterium_maltaromaticum_A42_bc86__testmultiplegenomes.RAST.CDS.22 or Carnobacterium_maltaromaticum_A42_bc86__testmultiplegenomes.RAST.CDS.20

230. myristoyl-lipoteichoic acid synthesis (n=24), linked, N-acetylglucosamine substituted (rxn10308_c0), EC 2.7.8.-
   24 UDP-N-acetylglucosamine + Myristoyllipoteichoic acid (n=24), linked, unsubstituted ⇌ 24 UDP + Myristoyllipoteichoic acid (n=24), linked, N-acetyl-D-glucosamine  (cytosol_0)
   Genes: Carnobacterium_maltaromaticum_A42_bc86__testmultiplegenomes.RAST.CDS.3362 or Carnobacterium_maltaromaticum_A42_bc86__testmultiplegenomes.RAST.CDS.3363

231. Undecaprenyl-diphospho-N-acetylmuramoyl-(N-acetylglucosamine)- (rxn03409_c0), EC 6.3.1.2
   ATP + NH3 + Undecaprenyl-diphospho-N-acetylmuramoyl--N-acetylglucosamine-L-ala-D-glu-meso-2-6-diaminopimeloyl-D-ala-D-ala → ADP + Phosphate + H+ + Undecaprenyl-diphospho-N-acetylmuramoyl-(N-acetylglucosamine)-L-alanyl-D-glutaminyl-meso-2,6-diaminopimeloyl-D-alanyl-D-alanine  (cytosol_0)
   Genes: Carnobacterium_maltaromaticum_A42_bc86__testmultiplegenomes.RAST.CDS.2577 or Carnobacterium_maltaromaticum_A42_bc86__testmultiplegenomes.RAST.CDS.2576

232. CDP-glycerol:poly(glycerophosphate) glycerophosphotransferase (rxn10192_c0), EC 2.7.8.12
   45 CDPglycerol + N-Acetyl-beta-D-mannosaminyl-1,4-N-acetyl-D- glucosaminyldiphosphoundecaprenol ⇌ 45 CMP + 45 H+ + Prenol-45n teichoic acid  (cytosol_0)
   Genes: Carnobacterium_maltaromaticum_A42_bc86__testmultiplegenomes.RAST.CDS.1010

233. Poly(glycerol-phosphate) alpha-glucosyltransferase (rxn10193_c0), EC 2.4.1.52
   45 UDP-glucose + Prenol-45n teichoic acid ⇌ 45 UDP + Prenol-45n teichoic acid-glucose substituted  (cytosol_0)
   Genes: Carnobacterium_maltaromaticum_A42_bc86__testmultiplegenomes.RAST.CDS.22 or Carnobacterium_maltaromaticum_A42_bc86__testmultiplegenomes.RAST.CDS.21 or Carnobacterium_maltaromaticum_A42_bc86__testmultiplegenomes.RAST.CDS.20

234. rxn04133 (rxn04133_c0)
   H2O + 5-Hydroxyisourate → CO2 + H+ + Allantoin  (cytosol_0)
   Genes: unknown gene

235. Allantoin amidohydrolase (rxn01748_c0), EC 3.5.2.5
   H2O + Allantoin ⇌ Allantoate  (cytosol_0)
   Genes: Carnobacterium_maltaromaticum_A42_bc86__testmultiplegenomes.RAST.CDS.246 or Carnobacterium_maltaromaticum_A42_bc86__testmultiplegenomes.RAST.CDS.245 or Carnobacterium_maltaromaticum_A42_bc86__testmultiplegenomes.RAST.CDS.244

236. 3-hydroxyacyl-[acyl-carrier-protein] dehydratase (n-C14:1) (rxn07977_c0), EC 4.2.1.61
   (R)-3-hydroxy-cis-myristol-7-eoyl-[acyl-carrier protein] ⇌ H2O + trans-3-cis-7-myristoleoyl-[acyl-carrier protein]  (cytosol_0)
   Genes: Carnobacterium_maltaromaticum_A42_bc86__testmultiplegenomes.RAST.CDS.2553

237. palmitoyl-lipoteichoic acid synthesis (n=24), linked, unsubstituted (rxn10289_c0), EC 2.7.8.12
   24 CDPglycerol + Diglucosyl-1,2 dipalmitoylglycerol ⇌ 24 CMP + 24 H+ + Palmitoyllipoteichoic acid (n=24), linked, unsubstituted  (cytosol_0)
   Genes: Carnobacterium_maltaromaticum_A42_bc86__testmultiplegenomes.RAST.CDS.1010

238. palmitoyl-lipoteichoic acid synthesis (n=24), linked, glucose substituted (rxn10298_c0), EC 2.4.1.52
   24 UDP-glucose + Palmitoyllipoteichoic acid (n=24), linked, unsubstituted ⇌ 24 UDP + Palmitoyllipoteichoic acid (n=24), linked, glucose substituted  (cytosol_0)
   Genes: Carnobacterium_maltaromaticum_A42_bc86__testmultiplegenomes.RAST.CDS.22 or Carnobacterium_maltaromaticum_A42_bc86__testmultiplegenomes.RAST.CDS.21 or Carnobacterium_maltaromaticum_A42_bc86__testmultiplegenomes.RAST.CDS.20

239. palmitoyl-lipoteichoic acid synthesis (n=24), linked, N-acetylglucosamine substituted (rxn10307_c0), EC 2.7.8.-
   24 UDP-N-acetylglucosamine + Palmitoyllipoteichoic acid (n=24), linked, unsubstituted ⇌ 24 UDP + Palmitoyllipoteichoic acid (n=24), linked, N-acetyl-D-glucosamine  (cytosol_0)
   Genes: Carnobacterium_maltaromaticum_A42_bc86__testmultiplegenomes.RAST.CDS.3363 or Carnobacterium_maltaromaticum_A42_bc86__testmultiplegenomes.RAST.CDS.3362

240. isotetradecanoyl-Diacylglycerol kinase (rxn10255_c0), EC 2.7.1.107
   ATP + 1,2-Diisotetradecanoyl-sn-glycerol ⇌ ADP + 1,2-diisotetradecanoyl-sn-glycerol 3-phosphate  (cytosol_0)
   Genes: Carnobacterium_maltaromaticum_A42_bc86__testmultiplegenomes.RAST.CDS.2242

241. isotetradecanoyl-phosphatidate cytidylyltransferase (rxn10222_c0), EC 2.7.7.41
   CTP + 1,2-diisotetradecanoyl-sn-glycerol 3-phosphate → PPi + H+ + CDP-1,2-diisotetradecanoylglycerol  (cytosol_0)
   Genes: Carnobacterium_maltaromaticum_A42_bc86__testmultiplegenomes.RAST.CDS.2430

242. Nucleoside triphosphate pyrophosphorylase (dttp) (rxn09014_c0), EC 3.6.1.-
   H2O + TTP → PPi + 2 H+ + dTMP  (cytosol_0)
   Genes: Carnobacterium_maltaromaticum_A42_bc86__testmultiplegenomes.RAST.CDS.630

243. diacylglycerol kinase (n-C14:0) (rxn08295_c0), EC 2.7.1.107
   ATP + 1,2-Diacyl-sn-glycerol ditetradecanoyl → ADP + 1,2-ditetradecanoyl-sn-glycerol 3-phosphate  (cytosol_0)
   Genes: Carnobacterium_maltaromaticum_A42_bc86__testmultiplegenomes.RAST.CDS.2242

244. CDP-diacylglycerol synthetase (n-C14:0) (rxn08307_c0), EC 2.7.7.41
   CTP + 1,2-ditetradecanoyl-sn-glycerol 3-phosphate → PPi + H+ + CDP-1,2-ditetradecanoylglycerol  (cytosol_0)
   Genes: Carnobacterium_maltaromaticum_A42_bc86__testmultiplegenomes.RAST.CDS.2430

245. (S)-2-Aceto-2-hydroxybutanoate pyruvate-lyase (carboxylating) (rxn03194_c0), EC 2.2.1.6
   2-Oxobutyrate + 2-Hydroxyethyl-ThPP ⇌ TPP + 2-Aceto-2-hydroxybutanoate  (cytosol_0)
   Genes: Carnobacterium_maltaromaticum_A42_bc86__testmultiplegenomes.RAST.CDS.4567 and (Carnobacterium_maltaromaticum_A42_bc86__testmultiplegenomes.RAST.CDS.4569 or Carnobacterium_maltaromaticum_A42_bc86__testmultiplegenomes.RAST.CDS.4568)

246. diacylglycerol kinase (n-C16:1) (rxn08298_c0), EC 2.7.1.107
   ATP + 1,2-Diacyl-sn-glycerol dihexadec-9-enoyl → ADP + 1,2-dihexadec-9-enoyl-sn-glycerol 3-phosphate  (cytosol_0)
   Genes: Carnobacterium_maltaromaticum_A42_bc86__testmultiplegenomes.RAST.CDS.2242

247. CDP-diacylglycerol synthetase (n-C16:1) (rxn08310_c0), EC 2.7.7.41
   CTP + 1,2-dihexadec-9-enoyl-sn-glycerol 3-phosphate → PPi + H+ + CDP-1,2-dihexadec-9-enoylglycerol  (cytosol_0)
   Genes: Carnobacterium_maltaromaticum_A42_bc86__testmultiplegenomes.RAST.CDS.2430

248. rxn42230_c0, EC 2.5.1.17
   2 ATP + Reduced-Flavoproteins + 2 Cbi(II) ⇌ 3 H+ + 2 Triphosphate + 2 Adenosyl cobinamide + Oxidized-Flavoproteins  (cytosol_0)
   Genes: (Carnobacterium_maltaromaticum_A42_bc86__testmultiplegenomes.RAST.CDS.571 or Carnobacterium_maltaromaticum_A42_bc86__testmultiplegenomes.RAST.CDS.595 or Carnobacterium_maltaromaticum_A42_bc86__testmultiplegenomes.RAST.CDS.594) or (Carnobacterium_maltaromaticum_A42_bc86__testmultiplegenomes.RAST.CDS.594 or Carnobacterium_maltaromaticum_A42_bc86__testmultiplegenomes.RAST.CDS.571 or Carnobacterium_maltaromaticum_A42_bc86__testmultiplegenomes.RAST.CDS.595)

249. adenylate kinase (Inorganic triphosphate) (rxn10052_c0)
   AMP + Triphosphate ⇌ ADP + PPi  (cytosol_0)
   Genes: Carnobacterium_maltaromaticum_A42_bc86__testmultiplegenomes.RAST.CDS.4283 or Carnobacterium_maltaromaticum_A42_bc86__testmultiplegenomes.RAST.CDS.4284

250. RXN-13329 (rxn23589_c0)
   NH3 + Glyoxalate → H2O + Iminoglycine  (cytosol_0)
   Genes: unknown gene

251. enterobactin Fe(III) binding (spontaneous) (rxn08502_e0)
   Enterobactin + fe3 → Fe-enterochlin  (extracellular_0)
   Genes: unknown gene

252. Maltodextrin phosphorylase (maltoheptaose) (rxn08943_c0)
   Maltoheptaose + Phosphate → Maltohexaose + Glucose-1-phosphate  (cytosol_0)
   Genes: unknown gene

253. 2-octaprenylphenol hydroxylase (rxn12225_c0)
   O2 + 2 2-Octaprenylphenol → 2 2-Octaprenyl-6-hydroxyphenol  (cytosol_0)
   Genes: unknown gene

254. LPS heptose kinase I (LPS core synthesis) (rxn08708_c0)
   ATP + heptosyl-heptosyl-kdo2-lipidA → phospho-heptosyl-heptosyl-kdo2-lipidA + 4 H+ + ADP  (cytosol_0)
   Genes: unknown gene

255. heptosyltransferase III (LPS core synthesis) (rxn08712_c0)
   phospho-heptosyl-heptosyl-kdo2-lipidA + ADP-L-glycero-D-manno-heptose → ADP + heptosyl-phospho-heptosyl-heptosyl-kdo2-lipidA  (cytosol_0)
   Genes: unknown gene

256. LPS heptose kinase II (LPS core synthesis) (rxn08709_c0)
   ATP + heptosyl-phospho-heptosyl-heptosyl-kdo2-lipidA → phospho-heptosyl-phospho-heptosyl-heptosyl-kdo2-lipidA + H+ + ADP  (cytosol_0)
   Genes: unknown gene

257. 3-deoxy-D-manno-octulosonic acid transferase III (LPS core biosynthesis) (rxn08954_c0)
   phospho-heptosyl-phospho-heptosyl-heptosyl-kdo2-lipidA + CMP-KDO → CMP + kdo-phospho-heptosyl-phospho-heptosyl-heptosyl-kdo2-lipidA + H+  (cytosol_0)
   Genes: unknown gene

258. rhamnosyltransferase I (LPS core biosynthesis) (rxn09225_c0)
   dTDP-rhamnose + kdo-phospho-heptosyl-phospho-heptosyl-heptosyl-kdo2-lipidA + 4 H+ → dTDP + inner core oligosaccharide lipid A  (cytosol_0)
   Genes: unknown gene

259. glucosyltransferase I (LPS core synthesis) (rxn08618_c0)
   UDP-glucose + inner core oligosaccharide lipid A → glucosyl-inner core oligosaccharide lipid A + 4 H+ + UDP  (cytosol_0)
   Genes: unknown gene

260. galactosyltransferase I (LPS core synthesis) (rxn08583_c0)
   glucosyl-inner core oligosaccharide lipid A + UDP-glucose → UDP + galactosyl-glucosyl-inner core oligosaccharide lipid A  (cytosol_0)
   Genes: unknown gene

261. glucosyltransferase II (LPS core synthesis) (rxn08619_c0)
   UDP-glucose + galactosyl-glucosyl-inner core oligosaccharide lipid A → UDP + glucosyl-galactosyl-glucosyl-inner core oligosaccharide lipid A  (cytosol_0)
   Genes: unknown gene

262. glucosyltransferase III (LPS core synthesis) (rxn08620_c0)
   glucosyl-galactosyl-glucosyl-inner core oligosaccharide lipid A + UDP-glucose → UDP + glucosyl-glucosyl-galactosyl-glucosyl-inner core oligosaccharide lipid A  (cytosol_0)
   Genes: unknown gene

263. heptosyltransferase IV (LPS core synthesis) (rxn08713_c0)
   glucosyl-glucosyl-galactosyl-glucosyl-inner core oligosaccharide lipid A + ADP-L-glycero-D-manno-heptose → ADP + core oligosaccharide lipid A  (cytosol_0)
   Genes: unknown gene

264. Adenosine 3 5 bisphosphate 3 phosphohydrolase (rxn00137_c0), EC 3.1.3.7
   H2O + Adenosine 3-5-bisphosphate → Phosphate + AMP  (cytosol_0)
   Genes: unknown gene

265. 2-octaprenyl-6-methoxyphenol hydroxylase (rxn12224_c0)
   2-Octaprenyl-6-methoxyphenol + O2 → 2-Octaprenyl-6-methoxy-1,4-benzoquinone + H2O  (cytosol_0)
   Genes: unknown gene

266. biotin-carboxyl-carrier-protein:carbon-dioxide ligase (ADP-forming) (rxn06672_c0), EC 6.3.4.14
   ATP + H2CO3 + Holo-[carboxylase] → ADP + Phosphate + H+ + Carboxybiotin-carboxyl-carrier protein  (cytosol_0)
   Genes: Carnobacterium_maltaromaticum_A42_bc86__testmultiplegenomes.RAST.CDS.2554 and (Carnobacterium_maltaromaticum_A42_bc86__testmultiplegenomes.RAST.CDS.2551 or Carnobacterium_maltaromaticum_A42_bc86__testmultiplegenomes.RAST.CDS.2552)

267. Acetyl-CoA:carbon-dioxide ligase (ADP-forming) (rxn06673_c0), EC 6.4.1.2
   Acetyl-CoA + Carboxybiotin-carboxyl-carrier protein → Malonyl-CoA + Holo-[carboxylase]  (cytosol_0)
   Genes: (Carnobacterium_maltaromaticum_A42_bc86__testmultiplegenomes.RAST.CDS.2550 or Carnobacterium_maltaromaticum_A42_bc86__testmultiplegenomes.RAST.CDS.2549) and Carnobacterium_maltaromaticum_A42_bc86__testmultiplegenomes.RAST.CDS.2548